Pathway: 2-Oxocarboxylic acid metabolism - Alistipes communis
KEGG pathway acou01210
Organism: Alistipes communis (Prokaryotes > Bacteria > Bacteroidota > Alistipes)
Genes are placed on KEGG's reference pathway by orthology. The organism may not use every step.
Class: Pathway map

2-Oxocarboxylic acids, also called 2-oxo acids and alpha-keto acids, are the most elementary set of metabolites that includes pyruvate (2-oxopropanoate), 2-oxobutanoate, oxaloacetate (2-oxosuccinate) and 2-oxoglutarate. This diagram illustrates the architecture of chain extension and modification reaction modules for 2-oxocarboxylic acids. The chain extension module RM001 is a tricarboxylic pathway where acetyl-CoA derived carbon is used to extend the chain length by one. The chain modification modules RM002 (including RM032) and RM033, together with a reductive amination step (RC00006 or RC00036), generate basic and branched-chain amino acids, respectively. The modification module RM030 is used in the biosynthesis of glucosinolates, a class of plant secondary metabolites, for conversion to oxime followed by addition of thio-glucose moiety. Furthermore, the chain extension from 2-oxoadipate to 2-oxosuberate is followed by coenzyme B biosynthesis in methonogenic archaea.

## Valine/isoleucine biosynthesis, pyruvate => valine / 2-oxobutanoate => isoleucine (module M00019, complete in this genome)
1) Pyruvate => (S)-2-Acetolactate. (S)-2-Acetolactate + CO2 <=> 2 Pyruvate (R00226, EC 2.2.1.6). Catalysed by acetolactate synthase I/II/III large subunit: ilvB (A5CBH24_18160); acetolactate synthase I/III small subunit: ilvH (A5CBH24_18150).
2) (S)-2-Acetolactate <=> 3-Hydroxy-3-methyl-2-oxobutanoic acid (R05071, EC 1.1.1.86). Catalysed by ketol-acid reductoisomerase: A5CBH24_18140.
3) 3-Hydroxy-3-methyl-2-oxobutanoic acid => (R)-2,3-Dihydroxy-3-methylbutanoate. (R)-2,3-Dihydroxy-3-methylbutanoate + NADP+ <=> 3-Hydroxy-3-methyl-2-oxobutanoic acid + NADPH + H+ (R04440, EC 1.1.1.86). Catalysed by ketol-acid reductoisomerase: A5CBH24_18140.
* Alternative to steps 2-3: (S)-2-Acetolactate => (R)-2,3-Dihydroxy-3-methylbutanoate. (R)-2,3-Dihydroxy-3-methylbutanoate + NADP+ <=> (S)-2-Acetolactate + NADPH + H+ (R04439, EC 1.1.1.86). Catalysed by ketol-acid reductoisomerase: A5CBH24_18140.
4) (R)-2,3-Dihydroxy-3-methylbutanoate => 3-Methyl-2-oxobutanoic acid. (R)-2,3-Dihydroxy-3-methylbutanoate <=> 3-Methyl-2-oxobutanoic acid + H2O (R04441, EC 4.2.1.9). Catalysed by dihydroxy-acid dehydratase: ilvD (A5CBH24_18170).
5) 3-Methyl-2-oxobutanoic acid <=> L-Valine. L-Valine + 2-Oxoglutarate <=> 3-Methyl-2-oxobutanoic acid + L-Glutamate (R01214, EC 2.6.1.42). Catalysed by branched-chain amino acid aminotransferase: A5CBH24_11140.
6) New starting compound: 2-Oxobutanoate => (S)-2-Aceto-2-hydroxybutanoate. Pyruvate + 2-Oxobutanoate <=> (S)-2-Aceto-2-hydroxybutanoate + CO2 (R08648, EC 2.2.1.6). Catalysed by acetolactate synthase I/II/III large subunit: ilvB; acetolactate synthase I/III small subunit: ilvH.
7) (S)-2-Aceto-2-hydroxybutanoate <=> (R)-3-Hydroxy-3-methyl-2-oxopentanoate (R05069, EC 1.1.1.86). Catalysed by ketol-acid reductoisomerase: A5CBH24_18140.
8) (R)-3-Hydroxy-3-methyl-2-oxopentanoate => (R)-2,3-Dihydroxy-3-methylpentanoate. (R)-2,3-Dihydroxy-3-methylpentanoate + NADP+ <=> (R)-3-Hydroxy-3-methyl-2-oxopentanoate + NADPH + H+ (R05068, EC 1.1.1.86). Catalysed by ketol-acid reductoisomerase: A5CBH24_18140.
9) (R)-2,3-Dihydroxy-3-methylpentanoate => (S)-3-Methyl-2-oxopentanoic acid. (R)-2,3-Dihydroxy-3-methylpentanoate <=> (S)-3-Methyl-2-oxopentanoic acid + H2O (R05070, EC 4.2.1.9). Catalysed by dihydroxy-acid dehydratase: ilvD.
10) (S)-3-Methyl-2-oxopentanoic acid <=> L-Isoleucine. L-Isoleucine + 2-Oxoglutarate <=> (S)-3-Methyl-2-oxopentanoic acid + L-Glutamate (R02199, EC 2.6.1.42). Catalysed by branched-chain amino acid aminotransferase: A5CBH24_11140.

## Leucine biosynthesis, 2-oxoisovalerate => 2-oxoisocaproate (module M00432, complete in this genome)
1) 3-Methyl-2-oxobutanoic acid + Acetyl-CoA => alpha-Isopropylmalate. alpha-Isopropylmalate + CoA <=> Acetyl-CoA + 3-Methyl-2-oxobutanoic acid + H2O (R01213, EC 2.3.3.13). Catalysed by 2-isopropylmalate synthase: leuA (A5CBH24_18210).
2) alpha-Isopropylmalate => (2R,3S)-3-Isopropylmalate. alpha-Isopropylmalate <=> 2-Isopropylmaleate + H2O (R03968, EC 4.2.1.33). Catalysed by 3-isopropylmalate/(R)-2-methylmalate dehydratase large subunit: leuC (A5CBH24_18200); 3-isopropylmalate/(R)-2-methylmalate dehydratase small subunit: A5CBH24_18190. Then: (2R,3S)-3-Isopropylmalate <=> 2-Isopropylmaleate + H2O (R04001, EC 4.2.1.33). Catalysed by 3-isopropylmalate/(R)-2-methylmalate dehydratase large subunit: leuC; 3-isopropylmalate/(R)-2-methylmalate dehydratase small subunit: A5CBH24_18190.
3) (2R,3S)-3-Isopropylmalate => 4-Methyl-2-oxopentanoate. (2R,3S)-3-Isopropylmalate + NAD+ <=> (2S)-2-Isopropyl-3-oxosuccinate + NADH + H+ (R04426, EC 1.1.1.85). Catalysed by 3-isopropylmalate dehydrogenase: leuB (A5CBH24_18180). Then: 4-Methyl-2-oxopentanoate + CO2 <=> (2S)-2-Isopropyl-3-oxosuccinate (R01652). Non-enzymatic.

## Pyruvate oxidation, pyruvate => acetyl-CoA (module M00307, complete in this genome)
1) Pyruvate + Thiamin diphosphate => 2-(alpha-Hydroxyethyl)thiamine diphosphate. Pyruvate + Thiamin diphosphate <=> 2-(alpha-Hydroxyethyl)thiamine diphosphate + CO2 (R00014, EC 2.2.1.6). Catalysed by acetolactate synthase I/II/III large subunit: ilvB; acetolactate synthase I/III small subunit: ilvH.
2) 2-(alpha-Hydroxyethyl)thiamine diphosphate + Enzyme N6-(lipoyl)lysine => [Dihydrolipoyllysine-residue acetyltransferase] S-acetyldihydrolipoyllysine + Thiamin diphosphate. Reaction R03270. No gene is listed for this step.
3) [Dihydrolipoyllysine-residue acetyltransferase] S-acetyldihydrolipoyllysine => Acetyl-CoA + Enzyme N6-(dihydrolipoyl)lysine. Reaction R02569. No gene is listed for this step.
* Alternative to steps 1-3: Pyruvate => Acetyl-CoA. Pyruvate + CoA + NAD+ <=> Acetyl-CoA + CO2 + NADH + H+ (R00209, EC 1.2.1.104). Catalysed by dihydrolipoyl dehydrogenase: lpdA2 (A5CBH24_25070). Alternatively: 2 Reduced ferredoxin + Acetyl-CoA + CO2 + 2 H+ <=> 2 Oxidized ferredoxin + Pyruvate + CoA (R01196, EC 1.2.7.1, 1.2.7.11). Catalysed by 2-oxoglutarate/2-oxoacid ferredoxin oxidoreductase subunit alpha: A5CBH24_18230, A5CBH24_24440; 2-oxoglutarate/2-oxoacid ferredoxin oxidoreductase subunit beta: A5CBH24_18220, A5CBH24_24430; pyruvate-ferredoxin/flavodoxin oxidoreductase: A5CBH24_02550. Alternatively: Pyruvate + CoA + Oxidized flavodoxin <=> Acetyl-CoA + CO2 + Reduced flavodoxin (R10866, EC 1.2.8.1). Catalysed by pyruvate-ferredoxin/flavodoxin oxidoreductase: A5CBH24_02550.
4) Enzyme N6-(dihydrolipoyl)lysine => Enzyme N6-(lipoyl)lysine. Enzyme N6-(dihydrolipoyl)lysine + NAD+ <=> Enzyme N6-(lipoyl)lysine + NADH + H+ (R07618, EC 1.8.1.4). Catalysed by dihydrolipoyl dehydrogenase: lpdA2.

## Ornithine biosynthesis, glutamate => ornithine (module M00028, partly present)
1) L-Glutamate => N-Acetyl-L-glutamate. Reaction R00259. No gene is listed for this step.
2) N-Acetyl-L-glutamate => N-Acetyl-L-glutamate 5-phosphate. ATP + N-Acetyl-L-glutamate <=> ADP + N-Acetyl-L-glutamate 5-phosphate (R02649, EC 2.7.2.8). Catalysed by acetylglutamate kinase: argB (A5CBH24_16690).
3) N-Acetyl-L-glutamate 5-phosphate => N-Acetyl-L-glutamate 5-semialdehyde. N-Acetyl-L-glutamate 5-semialdehyde + Orthophosphate + NADP+ <=> N-Acetyl-L-glutamate 5-phosphate + NADPH + H+ (R03443, EC 1.2.1.38). Catalysed by N-acetyl-gamma-glutamyl-phosphate reductase: argC (A5CBH24_16730).
4) N-Acetyl-L-glutamate 5-semialdehyde => N-Acetylornithine. N-Acetylornithine + 2-Oxoglutarate <=> N-Acetyl-L-glutamate 5-semialdehyde + L-Glutamate (R02283, EC 2.6.1.11). Catalysed by acetylornithine/N-succinyldiaminopimelate aminotransferase: argD_2 (A5CBH24_16710).
5) N-Acetylornithine => L-Ornithine. N-Acetylornithine + H2O <=> Acetate + L-Ornithine (R00669, EC 3.5.1.16). Catalysed by acetylornithine deacetylase: A5CBH24_16680.

## Isoleucine biosynthesis, pyruvate => 2-oxobutanoate (module M00535, partly present)
1) Pyruvate => (R)-2-Methylmalate. Reaction R07399. No gene is listed for this step.
2) (R)-2-Methylmalate => 2-Methylmaleate. (R)-2-Methylmalate <=> 2-Methylmaleate + H2O (R03896, EC 4.2.1.35). Catalysed by 3-isopropylmalate/(R)-2-methylmalate dehydratase large subunit: leuC; 3-isopropylmalate/(R)-2-methylmalate dehydratase small subunit: A5CBH24_18190.
3) 2-Methylmaleate => D-erythro-3-Methylmalate. 2-Methylmaleate + H2O <=> D-erythro-3-Methylmalate (R03898, EC 4.2.1.35). Catalysed by 3-isopropylmalate/(R)-2-methylmalate dehydratase large subunit: leuC; 3-isopropylmalate/(R)-2-methylmalate dehydratase small subunit: A5CBH24_18190.
4) D-erythro-3-Methylmalate => 2-Oxobutanoate. 2-Oxobutanoate + CO2 + NADH + H+ <=> D-erythro-3-Methylmalate + NAD+ (R00994, EC 1.1.1.85). Catalysed by 3-isopropylmalate dehydrogenase: leuB.

## Further reactions
* L-Aspartate => 4-Phospho-L-aspartate. ATP + L-Aspartate <=> ADP + 4-Phospho-L-aspartate (R00480, EC 2.7.2.4). Catalysed by aspartate kinase: lysC (A5CBH24_16320).
* 4-Phospho-L-aspartate => L-Aspartate 4-semialdehyde. L-Aspartate 4-semialdehyde + Orthophosphate + NADP+ <=> 4-Phospho-L-aspartate + NADPH + H+ (R02291, EC 1.2.1.11). Catalysed by aspartate-semialdehyde dehydrogenase: asd (A5CBH24_16440).
* Links 2-Oxoglutarate + L-Phenylalanine and L-Glutamate + Phenylpyruvate. L-Phenylalanine + 2-Oxoglutarate <=> Phenylpyruvate + L-Glutamate (R00694, EC 2.6.1.1). Catalysed by aspartate aminotransferase: A5CBH24_14670.
* Links 2-Oxoglutarate + L-Tyrosine and L-Glutamate + 3-(4-Hydroxyphenyl)pyruvate. L-Tyrosine + 2-Oxoglutarate <=> 3-(4-Hydroxyphenyl)pyruvate + L-Glutamate (R00734, EC 2.6.1.1). Catalysed by aspartate aminotransferase: A5CBH24_14670.
* 2-Oxoglutarate => Succinyl-CoA. 2 Reduced ferredoxin + Succinyl-CoA + CO2 + 2 H+ <=> 2 Oxidized ferredoxin + 2-Oxoglutarate + CoA (R01197, EC 1.2.7.11, 1.2.7.3). Catalysed by 2-oxoglutarate/2-oxoacid ferredoxin oxidoreductase subunit alpha: A5CBH24_18230, A5CBH24_24440; 2-oxoglutarate/2-oxoacid ferredoxin oxidoreductase subunit beta: A5CBH24_18220, A5CBH24_24430; 2-oxoglutarate ferredoxin oxidoreductase subunit delta: A5CBH24_24450; 2-oxoglutarate ferredoxin oxidoreductase subunit gamma: A5CBH24_24420.
* 2-Oxoglutarate => Succinyl-CoA. 2-Oxoglutarate + CoA + NAD+ <=> Succinyl-CoA + CO2 + NADH + H+ (R08549, EC 1.2.1.105). Catalysed by dihydrolipoyl dehydrogenase: lpdA2.
* 2-Oxoadipate => Glutaryl-CoA. 2-Oxoadipate + CoA + NAD+ <=> Glutaryl-CoA + CO2 + NADH + H+ (R01933, EC 1.2.1.-). Catalysed by dihydrolipoyl dehydrogenase: lpdA2.
* 3-Methyl-2-oxobutanoic acid => 2-Methylpropanoyl-CoA. 3-Methyl-2-oxobutanoic acid + CoA + NAD+ <=> 2-Methylpropanoyl-CoA + CO2 + NADH + H+ (R01210, EC 1.2.1.25). Catalysed by dihydrolipoyl dehydrogenase: lpdA2.
* 2-Oxobutanoate <=> (S)-2-Aminobutanoate. (S)-2-Aminobutanoate + 2-Oxoglutarate <=> 2-Oxobutanoate + L-Glutamate (R10991, EC 2.6.1.42). Catalysed by branched-chain amino acid aminotransferase: A5CBH24_11140.
* (S)-3-Methyl-2-oxopentanoic acid => (S)-2-Methylbutanoyl-CoA. (S)-3-Methyl-2-oxopentanoic acid + CoA + NAD+ <=> (S)-2-Methylbutanoyl-CoA + CO2 + NADH + H+ (R03171, EC 1.2.1.25). Catalysed by dihydrolipoyl dehydrogenase: lpdA2.
* Oxaloacetate <=> L-Aspartate. L-Aspartate + 2-Oxoglutarate <=> Oxaloacetate + L-Glutamate (R00355, EC 2.6.1.1). Catalysed by aspartate aminotransferase: A5CBH24_14670.
* alpha-Isopropylmalate => (2R,3S)-3-Isopropylmalate. (2R,3S)-3-Isopropylmalate <=> alpha-Isopropylmalate (R10170, EC 4.2.1.33). Catalysed by 3-isopropylmalate/(R)-2-methylmalate dehydratase large subunit: leuC; 3-isopropylmalate/(R)-2-methylmalate dehydratase small subunit: A5CBH24_18190.
* (2R,3S)-3-Isopropylmalate => 4-Methyl-2-oxopentanoate. (2R,3S)-3-Isopropylmalate + NAD+ <=> 4-Methyl-2-oxopentanoate + CO2 + NADH + H+ (R10052, EC 1.1.1.85). Catalysed by 3-isopropylmalate dehydrogenase: leuB.
* 4-Methyl-2-oxopentanoate <=> L-Leucine. L-Leucine + 2-Oxoglutarate <=> 4-Methyl-2-oxopentanoate + L-Glutamate (R01090, EC 2.6.1.42). Catalysed by branched-chain amino acid aminotransferase: A5CBH24_11140.
* 4-Methyl-2-oxopentanoate => 3-Methylbutanoyl-CoA. 4-Methyl-2-oxopentanoate + CoA + NAD+ <=> 3-Methylbutanoyl-CoA + CO2 + NADH + H+ (R01651, EC 1.2.1.25). Catalysed by dihydrolipoyl dehydrogenase: lpdA2.
* 2-(2'-Methylthio)ethylmalic acid <=> 3-(2'-Methylthio)ethylmalic acid (R08620, EC 4.2.1.170). Catalysed by 3-isopropylmalate/(R)-2-methylmalate dehydratase large subunit: leuC.
* Links 2-Oxo-5-methylthiopentanoic acid and Homomethionine. 2-Oxo-5-methylthiopentanoic acid + L-Amino acid <=> Homomethionine + 2-Oxo acid (R08622, EC 2.6.1.-). Catalysed by branched-chain amino acid aminotransferase: A5CBH24_11140.
* 2-(3'-Methylthio)propylmalic acid <=> 3-(3'-Methylthio)propylmalic acid (R08624, EC 4.2.1.170). Catalysed by 3-isopropylmalate/(R)-2-methylmalate dehydratase large subunit: leuC.
* Links 2-Oxo-6-methylthiohexanoic acid and Dihomomethionine. 2-Oxo-6-methylthiohexanoic acid + L-Amino acid <=> Dihomomethionine + 2-Oxo acid (R08626, EC 2.6.1.-). Catalysed by branched-chain amino acid aminotransferase: A5CBH24_11140.
* 2-(4'-Methylthio)butylmalic acid <=> 3-(4'-Methylthio)butylmalic acid (R08628, EC 4.2.1.170). Catalysed by 3-isopropylmalate/(R)-2-methylmalate dehydratase large subunit: leuC.
* 2-(5'-Methylthio)pentylmalic acid <=> 3-(5'-Methylthio)pentylmalic acid (R08634, EC 4.2.1.170). Catalysed by 3-isopropylmalate/(R)-2-methylmalate dehydratase large subunit: leuC.
* 2-(6'-Methylthio)hexylmalic acid <=> 3-(6'-Methylthio)hexylmalic acid (R08641, EC 4.2.1.170). Catalysed by 3-isopropylmalate/(R)-2-methylmalate dehydratase large subunit: leuC.
* 2-(7'-Methylthio)heptylmalic acid <=> 3-(7'-Methylthio)heptylmalic acid (R08645, EC 4.2.1.170). Catalysed by 3-isopropylmalate/(R)-2-methylmalate dehydratase large subunit: leuC.

## Modules complete in this genome
* Valine/isoleucine biosynthesis, pyruvate => valine / 2-oxobutanoate => isoleucine (M00019)
* Leucine biosynthesis, 2-oxoisovalerate => 2-oxoisocaproate (M00432)
* Pyruvate oxidation, pyruvate => acetyl-CoA (M00307)
